Starch and sucrose metabolism in an organism that the file does not name
Subsystem of ecModel_batch (Yeast-Species-GEMs, ec_yHMPu5000034710_Kluyveromyces_dobzhanskii_GEM), a genome-scale metabolic model of an organism that the file does not name. It holds 31 reactions and 32 genes.

1. alpha-glucosidase, EC 3.2.1.10, 3.2.1.20
   H2O + maltose => 2 D-glucose  (cytoplasm)
   Genes: MAL32 or IMA1 or MAL12 or IMA3 or IMA5 or IMA4

2. hexokinase (D-glucose:ATP) (No1)
   ATP + D-glucose + 4.9781e-06 prot_A0A0A8L6Q3 => ADP + D-glucose 6-phosphate + H+  (cytoplasm)

3. phosphoglucomutase, EC 5.4.2.2
   D-glucose 6-phosphate => D-glucose 1-phosphate  (cytoplasm)
   Genes: PGM2 or PGM1

4. phosphoglucomutase (reversible), EC 5.4.2.2
   D-glucose 1-phosphate => D-glucose 6-phosphate  (cytoplasm)
   Genes: PGM2 or PGM1

5. alpha,alpha-trehalose-phosphate synthase (UDP-forming) (arm)
   D-glucose 6-phosphate + UDP-D-glucose => pmet_r_0195  (cytoplasm)
   Genes: (TPS1 and TPS2 and TSL1) or (TPS1 and TPS2 and TPS3)

6. alpha,alpha-trehalose-phosphate synthase (UDP-forming) (No1)
   pmet_r_0195 + 1.7637e-06 prot_A0A0A8L2U2 + 1.7637e-06 prot_A0A0A8L6Y1 + 1.7637e-06 prot_A0A0A8L8Z5 => alpha,alpha-trehalose 6-phosphate + H+ + UDP  (cytoplasm)
   Genes: TPS1 and TPS2 and TSL1

7. trehalose-phosphatase (arm)
   alpha,alpha-trehalose 6-phosphate + H2O => pmet_r_1051  (cytoplasm)
   Genes: (TPS1 and TPS2 and TSL1) or (TPS1 and TPS2 and TPS3)

8. trehalose-phosphatase (No1)
   1.7637e-06 prot_A0A0A8L2U2 + 1.7637e-06 prot_A0A0A8L6Y1 + 1.7637e-06 prot_A0A0A8L8Z5 + pmet_r_1051 => phosphate + trehalose  (cytoplasm)
   Genes: TPS1 and TPS2 and TSL1

9. alpha,alpha-trehalase, EC 3.2.1.28
   H2O + trehalose => 2 D-glucose  (cytoplasm)
   Genes: NTH1

10. trehalose-phosphatase (No2)
   1.7637e-06 prot_A0A0A8L2U2 + 1.7637e-06 prot_A0A0A8L6Y1 + pmet_r_1051 => phosphate + trehalose  (cytoplasm)
   Genes: TPS1 and TPS2

11. alpha,alpha-trehalose-phosphate synthase (UDP-forming) (No2)
   pmet_r_0195 + 1.7637e-06 prot_A0A0A8L2U2 + 1.7637e-06 prot_A0A0A8L6Y1 => alpha,alpha-trehalose 6-phosphate + H+ + UDP  (cytoplasm)
   Genes: TPS1 and TPS2

12. glucose-6-phosphate isomerase (No1)
   D-glucose 6-phosphate + 2.7778e-07 prot_A0A0A8L8B4 => D-fructose 6-phosphate  (cytoplasm)
   Genes: PGI1

13. glucose-6-phosphate isomerase (reversible) (No1)
   D-fructose 6-phosphate + 4.2735e-07 prot_A0A0A8L8B4 => D-glucose 6-phosphate  (cytoplasm)
   Genes: PGI1

14. UTP-glucose-1-phosphate uridylyltransferase (No1)
   D-glucose 1-phosphate + H+ + UTP + 6.9444e-06 prot_A0A0A8LDL4 => diphosphate + UDP-D-glucose  (cytoplasm)
   Genes: UGP1

15. 1,3-beta-glucan synthase (arm)
   UDP-D-glucose => pmet_r_0005  (cytoplasm)
   Genes: GSC2 or FKS3 or (FKS1 and ELO2)

16. 1,3-beta-glucan synthase (No1)
   pmet_r_0005 [cytoplasm] + 2.0129e-05 prot_A0A0A8L2F1 [cytoplasm] => (1->3)-beta-D-glucan [cell envelope] + H+ [cytoplasm] + UDP [cytoplasm]
   Genes: GSC2

17. 1,3-beta-glucan synthase (No2)
   pmet_r_0005 [cytoplasm] + 2.0129e-05 prot_A0A0A8L3X9 [cytoplasm] => (1->3)-beta-D-glucan [cell envelope] + H+ [cytoplasm] + UDP [cytoplasm]
   Genes: ELO2

18. glycogen (starch) synthase (No1)
   H2O + UDP-D-glucose + 6.1387e-07 prot_A0A0A8LDE3 => glycogen + H+ + UDP  (cytoplasm)
   Genes: GSY1

19. glucan 1,4-alpha-glucosidase, EC 2.4.1.25, 3.2.1.33
   glycogen + H2O => D-glucose  (cytoplasm)
   Genes: GDB1

20. glycogen phosphorylase (No1)
   glycogen + phosphate + 5.5006e-06 prot_A0A0A8LA83 => D-glucose 1-phosphate  (cytoplasm)
   Genes: GPH1

21. UTP-glucose-1-phosphate uridylyltransferase (reversible) (No1)
   diphosphate + UDP-D-glucose + 4.3745e-05 prot_A0A0A8LDL4 => D-glucose 1-phosphate + H+ + UTP  (cytoplasm)
   Genes: UGP1

22. exo-1,3-beta-glucan glucohydrase, EC 3.2.1.58, 3.2.1.6
   (1->3)-beta-D-glucan + H2O => D-glucose  (extracellular)
   Genes: BGL2 or EXG1 or DSE4 or SPR1

23. glucan 1,4-alpha-glucosidase, vacuole, EC 3.2.1.3
   glycogen + H2O => D-glucose  (vacuole)
   Genes: SGA1

24. sucrose hydrolyzing enxyme, EC 3.2.1.26
   H2O + sucrose => D-fructose + D-glucose  (extracellular)
   Genes: SUC2

25. alpha,alpha-trehalase (arm)
   H2O + trehalose => pmet_r_0193  (vacuole)
   Genes: ATH1 or NTH2

26. alpha,alpha-trehalase (No1)
   pmet_r_0193 [vacuole] + 1.6633e-06 prot_A0A0A8L8E0 [cytoplasm] => 2 D-glucose [vacuole]
   Genes: ATH1

27. alpha,alpha-trehalase (No2)
   pmet_r_0193 [vacuole] + 1.6633e-06 prot_A0A0A8L9R6 [cytoplasm] => 2 D-glucose [vacuole]
   Genes: NTH2

28. hexokinase (D-fructose:ATP) (No1)
   ATP + D-fructose + 4.9781e-06 prot_A0A0A8L6Q3 => ADP + D-fructose 6-phosphate + H+  (cytoplasm)
   Genes: HXK2

29. hexokinase (D-mannose:ATP) (No1)
   ATP + D-mannose + 4.9781e-06 prot_A0A0A8L6Q3 => ADP + D-mannose 6-phosphate + H+  (cytoplasm)
   Genes: HXK2

30. phosphopentomutase, EC 5.4.2.2, 5.4.2.7
   alpha-D-ribose 1-phosphate(2-) => ribose-5-phosphate  (cytoplasm)
   Genes: PGM1 or PGM2 or PRM15

31. phosphopentomutase (reversible), EC 5.4.2.2, 5.4.2.7
   ribose-5-phosphate => alpha-D-ribose 1-phosphate(2-)  (cytoplasm)
   Genes: PGM1 or PGM2 or PRM15

Genes: NTH1, MAL32, IMA1, MAL12, IMA3, IMA5, IMA4, BGL2, EXG1, DSE4, SPR1, GDB1, SGA1, PGM2, PGM1, PRM15, SUC2, GSC2, FKS3, FKS1, ELO2, ATH1, NTH2, TPS1, TPS2, TSL1, TPS3, PGI1, GSY1, GPH1, HXK2, UGP1